# Cardiolipin Biosynthesis CL(12:0/15:1(9Z)/15:1(11Z)/22:0) (SMP0006250, PW007048)

Organism: Saccharomyces cerevisiae
Category: Metabolite Pathway / Metabolic

## Steps
1. Hydrogen Ion + Glycerone phosphate + NADPH => NADP + Glycerol 3-phosphate
2. (2E)-Hexadecenoyl-CoA + Glycerol 3-phosphate => Coenzyme A + 1-palmitoylglycerol 3-phosphate; enzyme: Glycerol-3-phosphate O-acyltransferase (GPT2, SCT1)
3. Palmityl-CoA + 1-palmitoylglycerol 3-phosphate => Coenzyme A + PA(12:0/15:1(9Z)); enzyme: oleoyl-CoA: lysophosphatidate acyltransferase (LOA1, ALE1, TGL4, SLC1, TGL5)
4. Transport: PA(12:0/15:1(9Z)) [Mitochondrial Outer Membrane] => PA(12:0/15:1(9Z)) [Inner Membrane]; transporter: Ups1/Mdm35p heterodimer (UPS1, MDM35)
5. Transport: PA(12:0/15:1(9Z)) [Endoplasmic Reticulum] => PA(12:0/15:1(9Z)) [Mitochondrial Outer Membrane]; transporter: ERMES COMPLEX (MMM1, MDM12, MDM10, MDM34)
6. Cytidine triphosphate + Hydrogen Ion + PA(12:0/15:1(9Z)) => CDP-DG(12:0/15:1(9Z)) + Pyrophosphate; enzyme: Phosphatidate cytidylyltransferase (CDS1, TAM41); EC 2.7.7.41
7. CDP-DG(12:0/15:1(9Z)) + Glycerol 3-phosphate => Cytidine monophosphate + PGP(16:0/16:0) + Hydrogen Ion; enzyme: CDP-diacylglycerol--glycerol-3-phosphate 3-phosphatidyltransferase (PGS1); EC 2.7.8.5
8. Water + PGP(16:0/16:0) => PG(16:0/16:0) + Phosphate; enzyme: Phosphatidylglycerophosphatase GEP4, mitochondrial (GEP4); EC 3.1.3.27
9. PG(16:0/16:0) + CDP-DG(15:1(11Z)/22:0) => Cytidine monophosphate + Hydrogen Ion + CL(12:0/15:1(9Z)/15:1(11Z)/22:0); enzyme: Cardiolipin synthase (CMP-forming) (CRD1); EC 2.7.8.41
10. CL(12:0/15:1(9Z)/15:1(11Z)/22:0) => CL(12:0/15:1(9Z)/15:1(11Z)/22:0) (the change is not specified)
11. CL(12:0/15:1(9Z)/15:1(11Z)/22:0) => 1-MLCL(0:0/16:0/16:0/16:0); enzyme: lipase Cldp1 (CENPK1137D_3078)
12. 1-MLCL(0:0/16:0/16:0/16:0) => 2-MLCL(16:0/16:0/16:0/0:0)
13. 2-MLCL(16:0/16:0/16:0/0:0) => 2-MLCL(16:0/16:0/16:0/0:0) (the change is not specified)
14. 2-MLCL(16:0/16:0/16:0/0:0) => CL(12:0/15:1(9Z)/15:1(11Z)/22:0); enzyme: transacylase Taz1p (CENPK1137D_1833)

## Proteins
Glycerol-3-phosphate O-acyltransferase 2 (GPT2, P36148); Glycerol-3-phosphate O-acyltransferase 1 (SCT1, P32784); acyl-CoA:lyso-phospholipid acyltransferase (ALE1, Q08548); Probable 1-acyl-sn-glycerol-3-phosphate acyltransferase (SLC1, P33333); Lipase 4 (TGL4, P36165); Lysophosphatidic acid:oleoyl-CoA acyltransferase 1 (LOA1, Q06508); Lipase 5 (TGL5, Q12043); CDP-diacylglycerol--glycerol-3-phosphate 3-phosphatidyltransferase (PGS1, P25578); Phosphatidate cytidylyltransferase, mitochondrial (TAM41, P53230); Phosphatidylglycerophosphatase GEP4, mitochondrial (GEP4, P38812); Protein UPS1, mitochondrial (UPS1, Q05776); Mitochondrial distribution and morphology protein 34 (MDM34, P53083); Phosphatidate cytidylyltransferase (CDS1, P38221); Mitochondrial distribution and morphology protein 35 (MDM35, O60200); Maintenance of mitochondrial morphology protein 1 (MMM1, P41800); Mitochondrial distribution and morphology protein 10 (MDM10, P18409); Mitochondrial distribution and morphology protein 12 (MDM12, Q92328); Cardiolipin synthase (CMP-forming) (CRD1, Q07560); lipase Cldp1 (CENPK1137D_3078, N1P9W4); transacylase Taz1p (CENPK1137D_1833, N1NWI7)

## Metabolites
(2E)-Hexadecenoyl-CoA; 1-MLCL(0:0/16:0/16:0/16:0); 1-palmitoylglycerol 3-phosphate; 2-MLCL(16:0/16:0/16:0/0:0); CDP-DG(12:0/15:1(9Z)); CDP-DG(15:1(11Z)/22:0); CL(12:0/15:1(9Z)/15:1(11Z)/22:0); Coenzyme A; Cytidine monophosphate; Cytidine triphosphate; Glycerol 3-phosphate; Glycerone phosphate; Hydrogen Ion; NADP; NADPH; PA(12:0/15:1(9Z)); PG(16:0/16:0); PGP(16:0/16:0); Palmityl-CoA; Phosphate; Pyrophosphate; Water

## Description
The biosynthesis of cardiolipin (CL) begins in the endoplasmic reticulum. Glycerone phosphate interacts with an NADPH resulting in the release of NADP and glycerol 3-phosphate. Glycerol 3-phosphate reacts with glycerol-3-phosphate O-acyltransferase resulting in the release of 1-acyl-sn-glycerol 3-phosphate (lysophosphatidic acid or LysoPA). The resulting compound reacts with an acyl-CoA via lysophosphatidate acyltransferase, resulting in the release of a phosphatidic acid (PA or 1,2-diacyl-sn-glycerol 3-phosphate). Phosphatidic acid is transported to the mitochondrial outer membrane. Once in, it gets transported into the mitochondrial inner membrane. The phosphatidic acid reacts with cytidine triphosphate through a phosphatidate cytidyltransferase resulting in the release of a CDP-diacylglycerol (CDP-DG). The resulting compound reacts with a glycerol 3-phosphate through a CDP-diacylglycerol-glycerol-3-phosphate 3-phosphatidyltransferase resulting in the release of cytidine monophosphate and phosphatidylglycerophosphate (PGP). PGP reacts with phosphatidylglycerophosphatase GEP4 resulting in the release of phosphatidylglycerol (PG). PG reacts with a CDP-DG through a cardiolipin synthase resulting in the release of CL and cytidine monophosphate. Cardiolipin remodelling begins with the removal of an acyl chain to form 1-monolysocardiolipin (1-MLCL) via the lipase Cld1p. This is followed by the enzyme Taz1p transferring an acyl chain from a phospholipid (e.g. phosphatidylcholine) to reform cardiolipin.

## References
PMID 8196651, PMID 7961476, PMID 15210723, PMID 7476212, PMID 8789261, PMID 9169874, PMID 11544256, PMID 8196765, PMID 24374639, PMID 7608137, PMID 1332308, PMID 8972579, PMID 8203164